One subsystem of output_orthofinder_from_IAI1 (PaulineGHG/aucomana), a genome-scale metabolic model of an organism or community that the file does not name: 4 reactions and 4 genes.

reaction | equation | compartment | EC | gene rule | PMID
fused glycosyl transferase; transpeptidase | 2 ditrans,octacis-undecaprenyldiphospho-N-acetyl-(N-acetylglucosaminyl)muramoyl-L-alanyl-γ-D-isoglutaminyl-N-(β-D-asparaginyl)-L-lysyl-D-alanyl-D-alanine => H+ + a peptidoglycan dimer (E. faeciums) + di-trans,octa-cis-undecaprenyl diphosphate | cytosol | - | (EcHS_A0152) or (EcHS_A3401) | -
phospho-N-acetylmuramoyl-pentapeptide transferase | UDP-N-acetyl-α-D-muramoyl-L-alanyl-γ-D-glutamyl-L-lysyl-D-alanyl-D-alanine + di-trans,octa-cis-undecaprenyl phosphate <=> undecaprenyl-diphospho-N-acetylmuramoyl-L-alanyl-γ-D-glutamyl-L-lysyl- D-alanyl-D-alanine + UMP | cytosol | - | EcHS_A0093 | -
N-acetylglucosaminyl transferase | undecaprenyl-diphospho-N-acetylmuramoyl-L-alanyl-γ-D-glutamyl-L-lysyl- D-alanyl-D-alanine + UDP-N-acetyl-α-D-glucosamine => H+ + ditrans,octacis-undecaprenyldiphospho-N-acetyl-(N-acetyl-β-D-glucosaminyl)muramoyl-L-alanyl-γ-D-glutamyl-L-lysyl-D-alanyl-D-alanine + UDP | cytosol | - | EcHS_A0096 | -
fused glycosyl transferase; transpeptidase | a peptidoglycan with (L-alanyl-γ-D-glutamyl-L-lysyl-D-alanyl-D-alanine) pentapeptide + ditrans,octacis-undecaprenyldiphospho-N-acetyl-(N-acetyl-β-D-glucosaminyl)muramoyl-L-alanyl-γ-D-glutamyl-L-lysyl-D-alanyl-D-alanine => di-trans,octa-cis-undecaprenyl diphosphate + a peptidoglycan with (L-alanyl-γ-D-glutamyl-L-lysyl-D-alanyl-D-alanine) pentapeptide | cytosol | - | (EcHS_A0152) or (EcHS_A3401) | -

Genes: EcHS_A0152, EcHS_A3401, EcHS_A0093, EcHS_A0096

Subsystem: peptidoglycan biosynthesis IV (Enterococcus faecium)